One subsystem of Lactobacillus paracasei subsp. paracasei Lpp22 (Tjmoutinho/Lactobacillus), a genome-scale metabolic model of Lacticaseibacillus paracasei subsp. paracasei Lpp22: 12 reactions and 12 genes.
The model file names no subsystems; reactions are grouped by the subsystem or pathway that their identifiers have in BiGG, VMH, KEGG or MetaCyc, so a group may be only a fragment of its pathway.

1. Succinate-semialdehyde:NADP+ oxidoreductase, EC 1.2.1.16, 1.2.1.79
   H2O + NADP + 4-Oxobutanoate => NADPH + Succinate + 2 H+  (cytosol)
   Genes: 1256221_._3_._peg_._175

2. Succinate-semialdehyde:NAD+ oxidoreductase, EC 1.2.1.16, 1.2.1.24
   H2O + NAD + 4-Oxobutanoate => NADH + Succinate + 2 H+  (cytosol)
   Genes: 1256221_._3_._peg_._175

3. Carbon-dioxide:ammonia ligase (ADP-forming,carbamate-phosphorylating), EC 6.3.4.16, 6.3.4.16-
   H2O + 2 ATP + CO2 + NH3 <=> 2 ADP + Phosphate + 3 H+ + Carbamoylphosphate  (cytosol)
   Genes: 1256221_._3_._peg_._2399

4. L-Alanine:NAD+ oxidoreductase (deaminating), EC 1.4.1.1
   H2O + NAD + L-Alanine <=> NADH + NH3 + Pyruvate + H+  (cytosol)
   Genes: 1256221_._3_._peg_._1860

5. L-Asparagine amidohydrolase, EC 3.5.1.1, 3.5.1.38
   H2O + L-Asparagine => NH3 + L-Aspartate  (cytosol)
   Genes: 1256221_._3_._peg_._2343

6. L-Aspartate:2-oxoglutarate aminotransferase, EC 2.6.1.1
   2-Oxoglutarate + L-Aspartate <=> L-Glutamate + Oxaloacetate  (cytosol)
   Genes: 1256221_._3_._peg_._1452

7. L-Glutamate:ammonia ligase (ADP-forming), EC 6.3.1.2
   ATP + NH3 + L-Glutamate => ADP + Phosphate + L-Glutamine + H+  (cytosol)
   Genes: 1256221_._3_._peg_._1163

8. L-Glutamate:NADP+ oxidoreductase (transaminating), EC 1.4.1.13
   NADP + 2 L-Glutamate <=> NADPH + 2-Oxoglutarate + L-Glutamine + H+  (cytosol)
   Genes: 1256221_._3_._peg_._306 and 1256221_._3_._peg_._307

9. L-Glutamate:NADP+ oxidoreductase (deaminating), EC 1.4.1.3, 1.4.1.4
   H2O + NADP + L-Glutamate <=> NADPH + NH3 + 2-Oxoglutarate + H+  (cytosol)
   Genes: 1256221_._3_._peg_._36

10. L-Citrulline:L-aspartate ligase (AMP-forming), EC 6.3.4.5
   ATP + L-Aspartate + Citrulline <=> PPi + AMP + 2 H+ + L-Argininosuccinate  (cytosol)
   Genes: 1256221_._3_._peg_._2681

11. 2-(Nomega-L-arginino)succinate arginine-lyase (fumarate-forming), EC 4.3.2.1
   L-Argininosuccinate <=> L-Arginine + Fumarate  (cytosol)
   Genes: 1256221_._3_._peg_._2680

12. L-Aspartate ammonia-lyase, EC 3.5.1.38, 4.3.1.1
   L-Aspartate <=> NH3 + Fumarate  (cytosol)
   Genes: 1256221_._3_._peg_._2631

Genes: 1256221_._3_._peg_._175, 1256221_._3_._peg_._2680, 1256221_._3_._peg_._1163, 1256221_._3_._peg_._2399, 1256221_._3_._peg_._36, 1256221_._3_._peg_._1860, 1256221_._3_._peg_._1452, 1256221_._3_._peg_._2681, 1256221_._3_._peg_._306, 1256221_._3_._peg_._307, 1256221_._3_._peg_._2343, 1256221_._3_._peg_._2631

Subsystem: Alanine, aspartate and glutamate metabolism